One subsystem of KBase model GCF_000269945.1, a genome-scale metabolic model of Lactococcus garvieae Lg2: 5 reactions and 2 genes.
The model file names no subsystems; reactions are grouped by the subsystem or pathway that their identifiers have in BiGG, VMH, KEGG or MetaCyc, so a group may be only a fragment of its pathway.

reaction | equation | compartment | EC | gene rule | PMID
D-erythrose 4-phosphate:NAD+ oxidoreductase | H2O + NAD + D-Erythrose4-phosphate -> NADH + 2 H+ + 4-Phosphoerythronate | cytosol | 1.2.1.72 | LCGL_RS19790 | -
ATP:pyridoxal 5'-phosphotransferase | ATP + Pyridoxal <-> ADP + Pyridoxal phosphate + H+ | cytosol | 2.7.1.35 | LCGL_RS11605 | -
ATP:pyridoxine 5'-phosphotransferase | ATP + Pyridoxol <-> ADP + H+ + Pyridoxine phosphate | cytosol | 2.7.1.-, 2.7.1.35 | LCGL_RS11605 | -
ATP:pyridoxal 5'-phosphotransferase | ATP + PM <-> ADP + H+ + Pyridoxamine phosphate | cytosol | 2.7.1.35 | LCGL_RS11605 | -
Pyridoxal 5-phosphate synthase | L-Glutamine + Glyceraldehyde3-phosphate + D-Ribulose5-phosphate -> 3 H2O + Phosphate + Pyridoxal phosphate + L-Glutamate + H+ | cytosol | - | - | -

Genes: LCGL_RS19790, LCGL_RS11605

Subsystem: Vitamin B6 metabolism